Propanoate metabolism - Campylobacter lari RM16701
KEGG pathway clr00640
Organism: Campylobacter lari RM16701 (Prokaryotes > Bacteria > Campylobacterota > Campylobacter)
The steps and any description are KEGG's general ones. This genome's genes are matched to them by orthology.
Class: Metabolism > Carbohydrate metabolism

[Reactions]
  Propanoyl phosphate <=> Propanoyl-CoA. Propanoyl-CoA + Orthophosphate <=> Propanoyl phosphate + CoA (R00921, EC 2.3.1.8). Catalysed by phosphate acetyltransferase: pta (UPTC16701_0641).
  Propanoate <=> Propanoyl phosphate. ATP + Propanoate <=> ADP + Propanoyl phosphate (R01353, EC 2.7.2.1). Catalysed by acetate kinase: ackA (UPTC16701_0642).
  Acetyl-CoA => Malonyl-CoA. ATP + Acetyl-CoA + HCO3- <=> ADP + Orthophosphate + Malonyl-CoA (R00742, EC 6.4.1.2). Catalysed by acetyl-CoA carboxylase, biotin carboxylase subunit: accC (UPTC16701_1278); acetyl-CoA carboxylase carboxyl transferase subunit alpha: accA (UPTC16701_0295); acetyl-CoA carboxylase carboxyl transferase subunit beta: accD (UPTC16701_0220); acetyl-CoA carboxylase biotin carboxyl carrier protein: accB (UPTC16701_1279).
